A KEGG organism pathway
Organism: Amycolatopsis sp. EV170708-02-1 (Prokaryotes > Bacteria > Actinomycetota > Amycolatopsis)
Derived from the reference map by orthology, which does not show that the pathway is active here.

Genes
- MJQ72_01960: glycoside hydrolase [K01186; EC 3.2.1.18]
- MJQ72_06575: DUF4981 domain-containing protein [K01190; EC 3.2.1.23]
- MJQ72_14415: beta-N-acetylhexosaminidase [K12373; EC 3.2.1.52]
- MJQ72_23855: beta-N-acetylhexosaminidase [K12373; EC 3.2.1.52]
- MJQ72_30930: family 20 glycosylhydrolase [K12373; EC 3.2.1.52]
- MJQ72_10905: alpha-L-fucosidase [K01206; EC 3.2.1.51]
- MJQ72_13390: alpha-L-fucosidase [K01206; EC 3.2.1.51]
- MJQ72_13875: ricin-type beta-trefoil lectin domain protein [K01201; EC 3.2.1.45]

This pathway is Other glycan degradation - Amycolatopsis sp. EV170708-02-1.
KEGG pathway amye00511
Class: Metabolism > Glycan biosynthesis and metabolism
